Pathway: Fatty acid metabolism - Pseudomonas thivervalensis
KEGG pathway pthv01212
Organism: Pseudomonas thivervalensis (Prokaryotes > Bacteria > other Gammaproteobacteria > Pseudomonas)
Genes are placed on KEGG's reference pathway by orthology. The organism may not use every step.
Only part of this genome's gene assignments is listed here.
Class: Pathway map

## beta-Oxidation (module M00087, complete in this genome)
Step 1: Palmitoyl-CoA => trans-Hexadec-2-enoyl-CoA. Palmitoyl-CoA + FAD <=> trans-Hexadec-2-enoyl-CoA + FADH2 (R01279, EC 1.3.99.-). Catalysed by acyl-CoA dehydrogenase: fadE (CE140_19675).
Step 2: trans-Hexadec-2-enoyl-CoA <=> (S)-3-Hydroxyhexadecanoyl-CoA. (S)-3-Hydroxyhexadecanoyl-CoA <=> trans-Hexadec-2-enoyl-CoA + H2O (R04738, EC 4.2.1.17). Catalysed by 3-hydroxyacyl-CoA dehydrogenase / enoyl-CoA hydratase / 3-hydroxybutyryl-CoA epimerase: CE140_19290; 3-hydroxyacyl-CoA dehydrogenase / enoyl-CoA hydratase / 3-hydroxybutyryl-CoA epimerase / enoyl-CoA isomerase: fadB (CE140_10565).
Step 3: (S)-3-Hydroxyhexadecanoyl-CoA <=> 3-Oxopalmitoyl-CoA. (S)-3-Hydroxyhexadecanoyl-CoA + NAD+ <=> 3-Oxopalmitoyl-CoA + NADH + H+ (R04737, EC 1.1.1.35). Catalysed by 3-hydroxyacyl-CoA dehydrogenase / enoyl-CoA hydratase / 3-hydroxybutyryl-CoA epimerase: CE140_19290; 3-hydroxyacyl-CoA dehydrogenase / enoyl-CoA hydratase / 3-hydroxybutyryl-CoA epimerase / enoyl-CoA isomerase: fadB.
Step 4: 3-Oxopalmitoyl-CoA <=> Tetradecanoyl-CoA + Acetyl-CoA. Tetradecanoyl-CoA + Acetyl-CoA <=> CoA + 3-Oxopalmitoyl-CoA (R03991, EC 2.3.1.16). Catalysed by acetyl-CoA acyltransferase: fadA (CE140_10560), CE140_11710.
Step 5: Tetradecanoyl-CoA => trans-Tetradec-2-enoyl-CoA. Tetradecanoyl-CoA + FAD <=> trans-Tetradec-2-enoyl-CoA + FADH2 (R03990, EC 1.3.99.-). Catalysed by acyl-CoA dehydrogenase: fadE.
Step 6: trans-Tetradec-2-enoyl-CoA <=> (S)-3-Hydroxytetradecanoyl-CoA. (S)-3-Hydroxytetradecanoyl-CoA <=> trans-Tetradec-2-enoyl-CoA + H2O (R04740, EC 4.2.1.17). Catalysed by 3-hydroxyacyl-CoA dehydrogenase / enoyl-CoA hydratase / 3-hydroxybutyryl-CoA epimerase: CE140_19290; 3-hydroxyacyl-CoA dehydrogenase / enoyl-CoA hydratase / 3-hydroxybutyryl-CoA epimerase / enoyl-CoA isomerase: fadB.
Step 7: (S)-3-Hydroxytetradecanoyl-CoA <=> 3-Oxotetradecanoyl-CoA. (S)-3-Hydroxytetradecanoyl-CoA + NAD+ <=> 3-Oxotetradecanoyl-CoA + NADH (R04739, EC 1.1.1.35). Catalysed by 3-hydroxyacyl-CoA dehydrogenase / enoyl-CoA hydratase / 3-hydroxybutyryl-CoA epimerase: CE140_19290; 3-hydroxyacyl-CoA dehydrogenase / enoyl-CoA hydratase / 3-hydroxybutyryl-CoA epimerase / enoyl-CoA isomerase: fadB.
Step 8: 3-Oxotetradecanoyl-CoA <=> Lauroyl-CoA + Acetyl-CoA. Lauroyl-CoA + Acetyl-CoA <=> CoA + 3-Oxotetradecanoyl-CoA (R03858, EC 2.3.1.16). Catalysed by acetyl-CoA acyltransferase: fadA, CE140_11710.
Step 9: Lauroyl-CoA => 2-trans-Dodecenoyl-CoA. Lauroyl-CoA + FAD <=> 2-trans-Dodecenoyl-CoA + FADH2 (R03857, EC 1.3.99.-). Catalysed by acyl-CoA dehydrogenase: fadE.
Step 10: 2-trans-Dodecenoyl-CoA <=> (S)-3-Hydroxydodecanoyl-CoA. (S)-3-Hydroxydodecanoyl-CoA <=> 2-trans-Dodecenoyl-CoA + H2O (R04170, EC 4.2.1.17). Catalysed by 3-hydroxyacyl-CoA dehydrogenase / enoyl-CoA hydratase / 3-hydroxybutyryl-CoA epimerase: CE140_19290; 3-hydroxyacyl-CoA dehydrogenase / enoyl-CoA hydratase / 3-hydroxybutyryl-CoA epimerase / enoyl-CoA isomerase: fadB.
Step 11: (S)-3-Hydroxydodecanoyl-CoA <=> 3-Oxododecanoyl-CoA. (S)-3-Hydroxydodecanoyl-CoA + NAD+ <=> 3-Oxododecanoyl-CoA + NADH + H+ (R04741, EC 1.1.1.35). Catalysed by 3-hydroxyacyl-CoA dehydrogenase / enoyl-CoA hydratase / 3-hydroxybutyryl-CoA epimerase: CE140_19290; 3-hydroxyacyl-CoA dehydrogenase / enoyl-CoA hydratase / 3-hydroxybutyryl-CoA epimerase / enoyl-CoA isomerase: fadB.
Step 12: 3-Oxododecanoyl-CoA <=> Decanoyl-CoA + Acetyl-CoA. Decanoyl-CoA + Acetyl-CoA <=> CoA + 3-Oxododecanoyl-CoA (R04742, EC 2.3.1.16). Catalysed by acetyl-CoA acyltransferase: fadA, CE140_11710.
Step 13: Decanoyl-CoA => trans-Dec-2-enoyl-CoA. Decanoyl-CoA + FAD <=> trans-Dec-2-enoyl-CoA + FADH2 (R04754, EC 1.3.99.-). Catalysed by acyl-CoA dehydrogenase: fadE.
Step 14: trans-Dec-2-enoyl-CoA <=> (S)-Hydroxydecanoyl-CoA. (S)-Hydroxydecanoyl-CoA <=> trans-Dec-2-enoyl-CoA + H2O (R04744, EC 4.2.1.17). Catalysed by 3-hydroxyacyl-CoA dehydrogenase / enoyl-CoA hydratase / 3-hydroxybutyryl-CoA epimerase: CE140_19290; 3-hydroxyacyl-CoA dehydrogenase / enoyl-CoA hydratase / 3-hydroxybutyryl-CoA epimerase / enoyl-CoA isomerase: fadB.
Step 15: (S)-Hydroxydecanoyl-CoA <=> 3-Oxodecanoyl-CoA. Reaction R04743.
Step 16: 3-Oxodecanoyl-CoA <=> Octanoyl-CoA + Acetyl-CoA. Octanoyl-CoA + Acetyl-CoA <=> CoA + 3-Oxodecanoyl-CoA (R03778, EC 2.3.1.16). Catalysed by acetyl-CoA acyltransferase: fadA, CE140_11710.
Step 17: Octanoyl-CoA => trans-Oct-2-enoyl-CoA. Octanoyl-CoA + FAD <=> trans-Oct-2-enoyl-CoA + FADH2 (R03777, EC 1.3.99.-). Catalysed by acyl-CoA dehydrogenase: fadE.
Step 18: trans-Oct-2-enoyl-CoA <=> (S)-3-Hydroxyoctanoyl-CoA. (S)-3-Hydroxyoctanoyl-CoA <=> trans-Oct-2-enoyl-CoA + H2O (R04746, EC 4.2.1.17). Catalysed by 3-hydroxyacyl-CoA dehydrogenase / enoyl-CoA hydratase / 3-hydroxybutyryl-CoA epimerase: CE140_19290; 3-hydroxyacyl-CoA dehydrogenase / enoyl-CoA hydratase / 3-hydroxybutyryl-CoA epimerase / enoyl-CoA isomerase: fadB.
Step 19: (S)-3-Hydroxyoctanoyl-CoA <=> 3-Oxooctanoyl-CoA. (S)-3-Hydroxyoctanoyl-CoA + NAD+ <=> 3-Oxooctanoyl-CoA + NADH + H+ (R04745, EC 1.1.1.35). Catalysed by 3-hydroxyacyl-CoA dehydrogenase / enoyl-CoA hydratase / 3-hydroxybutyryl-CoA epimerase: CE140_19290; 3-hydroxyacyl-CoA dehydrogenase / enoyl-CoA hydratase / 3-hydroxybutyryl-CoA epimerase / enoyl-CoA isomerase: fadB.
Step 20: 3-Oxooctanoyl-CoA <=> Hexanoyl-CoA + Acetyl-CoA. Hexanoyl-CoA + Acetyl-CoA <=> CoA + 3-Oxooctanoyl-CoA (R04747, EC 2.3.1.16). Catalysed by acetyl-CoA acyltransferase: fadA, CE140_11710.
Step 21: Hexanoyl-CoA => trans-Hex-2-enoyl-CoA. Hexanoyl-CoA + FAD <=> trans-Hex-2-enoyl-CoA + FADH2 (R04751, EC 1.3.99.-). Catalysed by acyl-CoA dehydrogenase: fadE.
Step 22: trans-Hex-2-enoyl-CoA <=> (S)-Hydroxyhexanoyl-CoA. (S)-Hydroxyhexanoyl-CoA <=> trans-Hex-2-enoyl-CoA + H2O (R04749, EC 4.2.1.17). Catalysed by 3-hydroxyacyl-CoA dehydrogenase / enoyl-CoA hydratase / 3-hydroxybutyryl-CoA epimerase: CE140_19290; 3-hydroxyacyl-CoA dehydrogenase / enoyl-CoA hydratase / 3-hydroxybutyryl-CoA epimerase / enoyl-CoA isomerase: fadB.
Step 23: (S)-Hydroxyhexanoyl-CoA <=> 3-Oxohexanoyl-CoA. (S)-Hydroxyhexanoyl-CoA + NAD+ <=> 3-Oxohexanoyl-CoA + NADH + H+ (R04748, EC 1.1.1.35). Catalysed by 3-hydroxyacyl-CoA dehydrogenase / enoyl-CoA hydratase / 3-hydroxybutyryl-CoA epimerase: CE140_19290; 3-hydroxyacyl-CoA dehydrogenase / enoyl-CoA hydratase / 3-hydroxybutyryl-CoA epimerase / enoyl-CoA isomerase: fadB.
Step 24: 3-Oxohexanoyl-CoA <=> Butanoyl-CoA + Acetyl-CoA. Acetyl-CoA + Butanoyl-CoA <=> CoA + 3-Oxohexanoyl-CoA (R01177, EC 2.3.1.16, 2.3.1.9). Catalysed by acetyl-CoA C-acetyltransferase: CE140_16260; acetyl-CoA acyltransferase: fadA, CE140_11710.
Step 25: Butanoyl-CoA <=> Crotonoyl-CoA. Butanoyl-CoA + FAD <=> FADH2 + Crotonoyl-CoA (R01175, EC 1.3.99.-). Catalysed by acyl-CoA dehydrogenase: fadE.
Step 26: Crotonoyl-CoA <=> (S)-3-Hydroxybutanoyl-CoA. (S)-3-Hydroxybutanoyl-CoA <=> Crotonoyl-CoA + H2O (R03026, EC 4.2.1.17). Catalysed by 3-hydroxyacyl-CoA dehydrogenase / enoyl-CoA hydratase / 3-hydroxybutyryl-CoA epimerase: CE140_19290; 3-hydroxyacyl-CoA dehydrogenase / enoyl-CoA hydratase / 3-hydroxybutyryl-CoA epimerase / enoyl-CoA isomerase: fadB.
Step 27: (S)-3-Hydroxybutanoyl-CoA <=> Acetoacetyl-CoA. (S)-3-Hydroxybutanoyl-CoA + NAD+ <=> Acetoacetyl-CoA + NADH + H+ (R01975, EC 1.1.1.35). Catalysed by 3-hydroxyacyl-CoA dehydrogenase / enoyl-CoA hydratase / 3-hydroxybutyryl-CoA epimerase: CE140_19290; 3-hydroxyacyl-CoA dehydrogenase / enoyl-CoA hydratase / 3-hydroxybutyryl-CoA epimerase / enoyl-CoA isomerase: fadB.
Step 28: Acetoacetyl-CoA <=> Acetyl-CoA. 2 Acetyl-CoA <=> CoA + Acetoacetyl-CoA (R00238, EC 2.3.1.16, 2.3.1.9). Catalysed by acetyl-CoA C-acetyltransferase: CE140_16260; acetyl-CoA acyltransferase: fadA, CE140_11710.

## Fatty acid biosynthesis, elongation (module M00083, complete in this genome)
Step 1: Acetyl-[acyl-carrier protein] + Malonyl-[acyl-carrier protein] => Acetoacetyl-[acp]. Acetyl-[acyl-carrier protein] + Malonyl-[acyl-carrier protein] <=> Acetoacetyl-[acp] + CO2 + Acyl-carrier protein (R04355, EC 2.3.1.179). Catalysed by 3-oxoacyl-[acyl-carrier-protein] synthase II: fabF (CE140_08635).
Step 2: Acetoacetyl-[acp] => (3R)-3-Hydroxybutanoyl-[acyl-carrier protein]. (3R)-3-Hydroxybutanoyl-[acyl-carrier protein] + NADP+ <=> Acetoacetyl-[acp] + NADPH + H+ (R04533, EC 1.1.1.100). Catalysed by 3-oxoacyl-[acyl-carrier protein] reductase: CE140_06145.
Step 3: (3R)-3-Hydroxybutanoyl-[acyl-carrier protein] => But-2-enoyl-[acyl-carrier protein]. (3R)-3-Hydroxybutanoyl-[acyl-carrier protein] <=> But-2-enoyl-[acyl-carrier protein] + H2O (R04428, EC 4.2.1.59). Catalysed by 3-hydroxyacyl-[acyl-carrier protein] dehydratase / trans-2-decenoyl-[acyl-carrier protein] isomerase: fabA (CE140_19930); 3-hydroxyacyl-[acyl-carrier-protein] dehydratase: fabZ (CE140_14115).
Step 4: But-2-enoyl-[acyl-carrier protein] => Butyryl-[acp]. Reaction R04429 or R04430.
Step 5: Butyryl-[acp] + Malonyl-[acyl-carrier protein] => 3-Oxohexanoyl-[acp]. Butyryl-[acp] + Malonyl-[acyl-carrier protein] <=> 3-Oxohexanoyl-[acp] + CO2 + Acyl-carrier protein (R04952, EC 2.3.1.179). Catalysed by 3-oxoacyl-[acyl-carrier-protein] synthase II: fabF.
Step 6: 3-Oxohexanoyl-[acp] => (3R)-3-Hydroxyhexanoyl-[acyl-carrier protein]. (3R)-3-Hydroxyhexanoyl-[acyl-carrier protein] + NADP+ <=> 3-Oxohexanoyl-[acp] + NADPH + H+ (R04953, EC 1.1.1.100). Catalysed by 3-oxoacyl-[acyl-carrier protein] reductase: CE140_06145.
Step 7: (3R)-3-Hydroxyhexanoyl-[acyl-carrier protein] => trans-Hex-2-enoyl-[acp]. (3R)-3-Hydroxyhexanoyl-[acyl-carrier protein] <=> trans-Hex-2-enoyl-[acp] + H2O (R04954, EC 4.2.1.59). Catalysed by 3-hydroxyacyl-[acyl-carrier protein] dehydratase / trans-2-decenoyl-[acyl-carrier protein] isomerase: fabA; 3-hydroxyacyl-[acyl-carrier-protein] dehydratase: fabZ.
Step 8: trans-Hex-2-enoyl-[acp] => Hexanoyl-[acp]. Reaction R04955 or R04956.
Step 9: Hexanoyl-[acp] + Malonyl-[acyl-carrier protein] => 3-Oxooctanoyl-[acp]. Hexanoyl-[acp] + Malonyl-[acyl-carrier protein] <=> 3-Oxooctanoyl-[acp] + CO2 + Acyl-carrier protein (R04957, EC 2.3.1.179). Catalysed by 3-oxoacyl-[acyl-carrier-protein] synthase II: fabF.
Step 10: 3-Oxooctanoyl-[acp] => (3R)-3-Hydroxyoctanoyl-[acyl-carrier protein]. (3R)-3-Hydroxyoctanoyl-[acyl-carrier protein] + NADP+ <=> 3-Oxooctanoyl-[acp] + NADPH + H+ (R04536, EC 1.1.1.100). Catalysed by 3-oxoacyl-[acyl-carrier protein] reductase: CE140_06145.
Step 11: (3R)-3-Hydroxyoctanoyl-[acyl-carrier protein] => trans-Oct-2-enoyl-[acp]. (3R)-3-Hydroxyoctanoyl-[acyl-carrier protein] <=> trans-Oct-2-enoyl-[acp] + H2O (R04537, EC 4.2.1.59). Catalysed by 3-hydroxyacyl-[acyl-carrier protein] dehydratase / trans-2-decenoyl-[acyl-carrier protein] isomerase: fabA; 3-hydroxyacyl-[acyl-carrier-protein] dehydratase: fabZ.
Step 12: trans-Oct-2-enoyl-[acp] => Octanoyl-[acp]. Reaction R04958 or R04959.
Step 13: Octanoyl-[acp] + Malonyl-[acyl-carrier protein] => 3-Oxodecanoyl-[acp]. Octanoyl-[acp] + Malonyl-[acyl-carrier protein] <=> 3-Oxodecanoyl-[acp] + CO2 + Acyl-carrier protein (R04960, EC 2.3.1.179). Catalysed by 3-oxoacyl-[acyl-carrier-protein] synthase II: fabF.
Step 14: 3-Oxodecanoyl-[acp] => (3R)-3-Hydroxydecanoyl-[acyl-carrier protein]. (3R)-3-Hydroxydecanoyl-[acyl-carrier protein] + NADP+ <=> 3-Oxodecanoyl-[acp] + NADPH (R04534, EC 1.1.1.100). Catalysed by 3-oxoacyl-[acyl-carrier protein] reductase: CE140_06145.
Step 15: (3R)-3-Hydroxydecanoyl-[acyl-carrier protein] => trans-Dec-2-enoyl-[acp]. (3R)-3-Hydroxydecanoyl-[acyl-carrier protein] <=> trans-Dec-2-enoyl-[acp] + H2O (R04535, EC 4.2.1.59). Catalysed by 3-hydroxyacyl-[acyl-carrier protein] dehydratase / trans-2-decenoyl-[acyl-carrier protein] isomerase: fabA; 3-hydroxyacyl-[acyl-carrier-protein] dehydratase: fabZ.
Step 16: trans-Dec-2-enoyl-[acp] => Decanoyl-[acp]. Reaction R04961 or R04962.
Step 17: Decanoyl-[acp] + Malonyl-[acyl-carrier protein] => 3-Oxododecanoyl-[acp]. Decanoyl-[acp] + Malonyl-[acyl-carrier protein] <=> 3-Oxododecanoyl-[acp] + CO2 + Acyl-carrier protein (R04963, EC 2.3.1.179). Catalysed by 3-oxoacyl-[acyl-carrier-protein] synthase II: fabF.
Step 18: 3-Oxododecanoyl-[acp] => (3R)-3-Hydroxydodecanoyl-[acyl-carrier protein]. (3R)-3-Hydroxydodecanoyl-[acyl-carrier protein] + NADP+ <=> 3-Oxododecanoyl-[acp] + NADPH + H+ (R04964, EC 1.1.1.100). Catalysed by 3-oxoacyl-[acyl-carrier protein] reductase: CE140_06145.
Step 19: (3R)-3-Hydroxydodecanoyl-[acyl-carrier protein] => trans-Dodec-2-enoyl-[acp]. (3R)-3-Hydroxydodecanoyl-[acyl-carrier protein] <=> trans-Dodec-2-enoyl-[acp] + H2O (R04965, EC 4.2.1.59). Catalysed by 3-hydroxyacyl-[acyl-carrier protein] dehydratase / trans-2-decenoyl-[acyl-carrier protein] isomerase: fabA; 3-hydroxyacyl-[acyl-carrier-protein] dehydratase: fabZ.
Step 20: trans-Dodec-2-enoyl-[acp] => Dodecanoyl-[acyl-carrier protein]. Reaction R04724 or R04725.
Step 21: Dodecanoyl-[acyl-carrier protein] + Malonyl-[acyl-carrier protein] => 3-Oxotetradecanoyl-[acp]. Dodecanoyl-[acyl-carrier protein] + Malonyl-[acyl-carrier protein] <=> 3-Oxotetradecanoyl-[acp] + CO2 + Acyl-carrier protein (R04726, EC 2.3.1.179). Catalysed by 3-oxoacyl-[acyl-carrier-protein] synthase II: fabF.
Step 22: 3-Oxotetradecanoyl-[acp] => (3R)-3-Hydroxytetradecanoyl-[acyl-carrier protein]. (3R)-3-Hydroxytetradecanoyl-[acyl-carrier protein] + NADP+ <=> 3-Oxotetradecanoyl-[acp] + NADPH + H+ (R04566, EC 1.1.1.100). Catalysed by 3-oxoacyl-[acyl-carrier protein] reductase: CE140_06145.
Step 23: (3R)-3-Hydroxytetradecanoyl-[acyl-carrier protein] => trans-Tetradec-2-enoyl-[acp]. (3R)-3-Hydroxytetradecanoyl-[acyl-carrier protein] <=> trans-Tetradec-2-enoyl-[acp] + H2O (R04568, EC 4.2.1.59). Catalysed by 3-hydroxyacyl-[acyl-carrier protein] dehydratase / trans-2-decenoyl-[acyl-carrier protein] isomerase: fabA; 3-hydroxyacyl-[acyl-carrier-protein] dehydratase: fabZ.
Step 24: trans-Tetradec-2-enoyl-[acp] => Tetradecanoyl-[acp]. Reaction R04966 or R04967.
Step 25: Tetradecanoyl-[acp] + Malonyl-[acyl-carrier protein] => 3-Oxohexadecanoyl-[acp]. Tetradecanoyl-[acp] + Malonyl-[acyl-carrier protein] <=> 3-Oxohexadecanoyl-[acp] + CO2 + Acyl-carrier protein (R04968, EC 2.3.1.179). Catalysed by 3-oxoacyl-[acyl-carrier-protein] synthase II: fabF.
Step 26: 3-Oxohexadecanoyl-[acp] => (3R)-3-Hydroxypalmitoyl-[acyl-carrier protein]. (3R)-3-Hydroxypalmitoyl-[acyl-carrier protein] + NADP+ <=> 3-Oxohexadecanoyl-[acp] + NADPH + H+ (R04543, EC 1.1.1.100). Catalysed by 3-oxoacyl-[acyl-carrier protein] reductase: CE140_06145.
Step 27: (3R)-3-Hydroxypalmitoyl-[acyl-carrier protein] => trans-Hexadec-2-enoyl-[acp]. (3R)-3-Hydroxypalmitoyl-[acyl-carrier protein] <=> trans-Hexadec-2-enoyl-[acp] + H2O (R04544, EC 4.2.1.59). Catalysed by 3-hydroxyacyl-[acyl-carrier protein] dehydratase / trans-2-decenoyl-[acyl-carrier protein] isomerase: fabA; 3-hydroxyacyl-[acyl-carrier-protein] dehydratase: fabZ.
Step 28: trans-Hexadec-2-enoyl-[acp] => Hexadecanoyl-[acp]. Reaction R04969 or R04970.

## Further reactions
* Acetyl-CoA => Malonyl-CoA. ATP + Acetyl-CoA + HCO3- <=> ADP + Orthophosphate + Malonyl-CoA (R00742, EC 6.4.1.2). Catalysed by acetyl-CoA carboxylase, biotin carboxylase subunit: accC (CE140_16360); acetyl-CoA carboxylase biotin carboxyl carrier protein: accB (CE140_16355).
* Malonyl-CoA => Malonyl-[acyl-carrier protein]. Malonyl-CoA + Acyl-carrier protein <=> CoA + Malonyl-[acyl-carrier protein] (R01626, EC 2.3.1.39). Catalysed by [acyl-carrier-protein] S-malonyltransferase: fabD (CE140_19545).
* Hexadecanoyl-[acp] => 3-Oxostearoyl-[acp]. Hexadecanoyl-[acp] + Malonyl-[acyl-carrier protein] <=> 3-Oxostearoyl-[acp] + Acyl-carrier protein + CO2 (R07762, EC 2.3.1.179). Catalysed by 3-oxoacyl-[acyl-carrier-protein] synthase II: fabF.
* 3-Oxostearoyl-[acp] => (3R)-3-Hydroxyoctadecanoyl-[acyl-carrier protein]. 3-Oxostearoyl-[acp] + NADPH + H+ <=> (3R)-3-Hydroxyoctadecanoyl-[acyl-carrier protein] + NADP+ (R07763, EC 1.1.1.100). Catalysed by 3-oxoacyl-[acyl-carrier protein] reductase: CE140_06145.
* (3R)-3-Hydroxyoctadecanoyl-[acyl-carrier protein] => (2E)-Octadecenoyl-[acp]. (3R)-3-Hydroxyoctadecanoyl-[acyl-carrier protein] <=> (2E)-Octadecenoyl-[acp] + H2O (R07764, EC 2.3.1.-, 4.2.1.-). Catalysed by 3-hydroxyacyl-[acyl-carrier-protein] dehydratase: fabZ.

## Modules complete in this genome
* Fatty acid biosynthesis, elongation (M00083)
* beta-Oxidation (M00087)
